Skeletal Muscle ['T1(81461)'] (ACabbia/tissueModels-distance): Cholesterol metabolism
Organism: an organism or community that the file does not name
26 reactions and 15 genes.
The model file names no subsystems; reactions are grouped by the subsystem or pathway that their identifiers have in BiGG, VMH, KEGG or MetaCyc, so a group may be only a fragment of its pathway.

reaction | equation | compartment | EC | gene rule | PMID
DMATTx: dimethylallyltranstransferase | prenyl diphosphate(3-) + isopentenyl diphosphate(3-) => geranyl diphosphate(3-) + diphosphate(3-) | peroxisome | 2.5.1.1 | HGNC:3631 | -
GRTTx: geranyltranstransferase | geranyl diphosphate(3-) + isopentenyl diphosphate(3-) => 2-trans,6-trans-farnesyl diphosphate(3-) + diphosphate(3-) | peroxisome | 2.5.1.10 | HGNC:3631 | -
HMGLm: hydroxymethylglutaryl-CoA lyase | (3S)-3-hydroxy-3-methylglutaryl-CoA => acetoacetate + acetyl-CoA(4-) | mitochondrion | 4.1.3.4 | HGNC:21359 or HGNC:5005 | -
HMGLx: hydroxymethylglutaryl-CoA lyase | (3S)-3-hydroxy-3-methylglutaryl-CoA => acetoacetate + acetyl-CoA(4-) | peroxisome | 4.1.3.4 | HGNC:5005 | -
ACACT1x: acetyl-CoA C-acetyltransferase, mitochondrial | 2 acetyl-CoA(4-) => acetoacetyl-CoA(4-) + coenzyme A(4-) | peroxisome | 2.3.1.9 | HGNC:94 | -
r0463: (S)-3-Hydroxy-3-methylglutaryl-CoA acetoacetyl-CoA-lyase (CoA-acetylating) Synthesis and degradation of ketone bodies / Valine, leucine and isoleucine degradation / Butanoate metabolism EC:2.3.3.10 | coenzyme A(4-) + H+ + (3S)-3-hydroxy-3-methylglutaryl-CoA <=> acetoacetyl-CoA(4-) + acetyl-CoA(4-) + H2O | peroxisome | 2.3.3.10 | HGNC:5007 | -
r0170: Farnesyl-diphosphate:farnesyl-diphosphate farnesyltransferase Biosynthesis of steroids EC:2.5.1.21 | 2 2-trans,6-trans-farnesyl diphosphate(3-) <=> presqualene diphosphate(3-) + diphosphate(3-) | endoplasmic reticulum | - | HGNC:3629 | -
r0575: Presqualene diphosphate:farnesyl-diphosphate farnesyltransferase Biosynthesis of steroids EC:2.5.1.21 | presqualene diphosphate(3-) + H+ + NADPH(4-) <=> NADP(3-) + diphosphate(3-) + squalene | endoplasmic reticulum | - | HGNC:3629 | -
C3STDH1Pr: C-3 sterol dehydrogenase (4-methylzymosterol) | 4beta-methylzymosterol-4alpha-carboxylic acid + NADP(3-) => 3-dehydro-4-methylzymosterol + CO2 + H+ + NADPH(4-) | endoplasmic reticulum | - | HGNC:13398 | -
C4STMO2Pr: C-4 methyl sterol oxidase | 3-dehydro-4-methylzymosterol + NADP(3-) + dioxygen => CO2 + H+ + NADPH(4-) + zymosterol intermediate 2 | endoplasmic reticulum | - | HGNC:13398 | -
C3STKR2r: C-3 sterol keto reductase (zymosterol) | H+ + NADPH(4-) + zymosterol intermediate 2 => NADP(3-) + zymosterol | endoplasmic reticulum | - | HGNC:5213 | -
r0783: lanosterol D24-reductase Biosynthesis of steroids EC:1.3.1.72 | 5alpha-cholest-7-en-3beta-ol + NADP(3-) <=> 5alpha-cholesta-7,24-dien-3beta-ol + H+ + NADPH(4-) | endoplasmic reticulum | 1.3.1.72 | HGNC:2859 | -
DHCR242r: 24-dehydrocholesterol reductase [Precursor] | 5alpha-cholesta-7,24-dien-3beta-ol + FADH2(2-) => FAD + 5alpha-cholest-7-en-3beta-ol | endoplasmic reticulum | - | HGNC:2651 or HGNC:2859 | -
LSTO2r: Lathosterol oxidase | H+ + 5alpha-cholest-7-en-3beta-ol + NADPH(4-) + dioxygen => cholesta-5,7-dien-3beta-ol + 2 H2O + NADP(3-) | endoplasmic reticulum | 1.14.21.6 | HGNC:10547 or HGNC:2651 | -
DHCR72r: 7-dehydrocholesterol reductase | cholesta-5,7-dien-3beta-ol + H+ + NADPH(4-) => cholesterol + NADP(3-) | endoplasmic reticulum | 1.3.1.21 | HGNC:2860 | -
r1380: delta24-sterol reductase Biosynthesis of steroids EC:1.3.1.72 | H+ + NADPH(4-) + zymosterol <=> NADP(3-) + 5alpha-cholest-8-en-3beta-ol | endoplasmic reticulum | 1.3.1.72 | HGNC:2859 | -
EBP2r: 3-beta-hydroxysteroid-delta(8),delta(7)-isomerase | 5alpha-cholest-8-en-3beta-ol => 5alpha-cholest-7-en-3beta-ol | endoplasmic reticulum | 5.3.3.5 | HGNC:3133 | -
LSTO1r: Lathosterol oxidase | 5alpha-cholesta-7,24-dien-3beta-ol + H+ + NADPH(4-) + dioxygen => 7-dehydrodesmosterol + 2 H2O + NADP(3-) | endoplasmic reticulum | - | HGNC:10547 | -
DHCR71r: 7-dehydrocholesterol reductase | 7-dehydrodesmosterol + H+ + NADPH(4-) => desmosterol + NADP(3-) | endoplasmic reticulum | 1.3.1.21 | HGNC:2860 | -
DHCR243r: 24-dehydrocholesterol reductase [Precursor] | desmosterol + FADH2(2-) => cholesterol + FAD | endoplasmic reticulum | - | HGNC:2859 | -
C4STMO1r: C-4 sterol methyl oxidase (4,4-dimethylzymosterol) | 14-demethyllanosterol + 3 H+ + 3 NADPH(4-) + 3 dioxygen => 4beta-methylzymosterol-4alpha-carboxylic acid + 4 H2O + 3 NADP(3-) | endoplasmic reticulum | - | HGNC:10545 | -
SQLEr: Squalene epoxidase, endoplasmic reticular (NADP) | H+ + NADPH(4-) + dioxygen + squalene => (S)-2,3-epoxysqualene + H2O + NADP(3-) | endoplasmic reticulum | 1.14.13.132, 1.14.14.17, 1.14.99.7 | HGNC:11279 | -
SQLSr: Squalene synthase | 2 2-trans,6-trans-farnesyl diphosphate(3-) + H+ + NADPH(4-) => NADP(3-) + 2 diphosphate(3-) + squalene | endoplasmic reticulum | 2.5.1.21 | HGNC:3629 | -
DHCR241r: 24-dehydrocholesterol reductase [Precursor] | FADH2(2-) + zymosterol => FAD + 5alpha-cholest-8-en-3beta-ol | endoplasmic reticulum | - | HGNC:2859 | -
EBP1r: 3-beta-hydroxysteroid-delta(8),delta(7)-isomerase | zymosterol => 5alpha-cholesta-7,24-dien-3beta-ol | endoplasmic reticulum | 5.3.3.5 | HGNC:3133 | -
C4STMO2r: C-4 methyl sterol oxidase | 3-dehydro-4-methylzymosterol + NAD(1-) + dioxygen => CO2 + H+ + NADH(2-) + zymosterol intermediate 2 | endoplasmic reticulum | - | HGNC:10545 or HGNC:13398 | -